RNA polymerase - Bacillus velezensis JS25R
KEGG pathway bmp03020
Organism: Bacillus velezensis JS25R (Prokaryotes > Bacteria > Bacilli > Bacillus)
Projected from a reference pathway through KEGG orthologs, so not all of it need apply to this organism.
Class: Genetic Information Processing > Transcription

[Genes]
- rpoB (NG74_00131): DNA-directed RNA polymerase subunit beta [K03043; EC 2.7.7.6]
- rpoC (NG74_00132): DNA-directed RNA polymerase subunit beta' [K03046; EC 2.7.7.6]
- rpoA (NG74_00167): DNA-directed RNA polymerase subunit alpha [K03040; EC 2.7.7.6]
- rpoZ (NG74_01615): DNA-directed RNA polymerase subunit omega [K03060; EC 2.7.7.6]
- rpoE (NG74_03609): DNA-directed RNA polymerase subunit delta [K03048]
